AGORA 1.03 Mobiluncus curtisii ATCC 43063: Terpenoid backbone biosynthesis
Organism: Mobiluncus curtisii ATCC 43063
15 reactions and 8 genes.

1. 1-deoxy-D-xylulose 5-phosphate synthase (DXPS), EC 2.2.1.7
   Glyceraldehyde 3-phosphate + proton + pyruvate → carbon dioxide + 1-deoxy-D-xylulose 5-phosphate  (cytosol)
   Genes: 548479.6.peg.1703

2. 1-deoxy-D-xylulose reductoisomerase, reversible (DXPRIr)
   1-deoxy-D-xylulose 5-phosphate + proton + Nicotinamide adenine dinucleotide phosphate - reduced ⇌ 2-C-methyl-D-erythritol 4-phosphate + Nicotinamide adenine dinucleotide phosphate  (cytosol)
   Genes: g.2215.peg.496

3. 2-C-methyl-D-erythritol 4-phosphate cytidylyltransferase (MEPCT), EC 2.7.7.60
   2-C-methyl-D-erythritol 4-phosphate + CTP + proton → 4-(cytidine 5-diphospho)-2-C-methyl-D-erythritol + Diphosphate  (cytosol)
   Genes: g.2215.peg.1267

4. 4-(cytidine 5-diphospho)-2-C-methyl-D-erythritol kinase (CDPMEK), EC 2.7.1.148
   4-(cytidine 5-diphospho)-2-C-methyl-D-erythritol + ATP → 2-phospho-4-(cytidine 5-diphospho)-2-C-methyl-D-erythritol + ADP + proton  (cytosol)
   Genes: g.2215.peg.1049

5. 2-C-methyl-D-erythritol 2,4-cyclodiphosphate synthase (MECDPS), EC 4.6.1.12
   2-phospho-4-(cytidine 5-diphospho)-2-C-methyl-D-erythritol → 2-C-methyl-D-erythritol 2,4-cyclodiphosphate + CMP  (cytosol)
   Genes: g.2215.peg.1581

6. 2C-methyl-D-erythritol 2,4 cyclodiphosphate dehydratase (MECDPDH2)
   2-C-methyl-D-erythritol 2,4-cyclodiphosphate + Nicotinamide adenine dinucleotide - reduced → 1-hydroxy-2-methyl-2-(E)-butenyl 4-diphosphate + Water + Nicotinamide adenine dinucleotide  (cytosol)
   Genes: g.2215.peg.370

7. 1-hydroxy-2-methyl-2-(E)-butenyl 4-diphosphate reductase (dmpp) (DMPPS), EC 1.17.1.2
   1-hydroxy-2-methyl-2-(E)-butenyl 4-diphosphate + proton + Nicotinamide adenine dinucleotide - reduced → Dimethylallyl diphosphate + Water + Nicotinamide adenine dinucleotide  (cytosol)
   Genes: g.2215.peg.1352

8. 4-hydroxy-3-methylbut-2-enyl diphosphate reductase (NADP), reversible (DMPPS2r)
   1-hydroxy-2-methyl-2-(E)-butenyl 4-diphosphate + proton + Nicotinamide adenine dinucleotide phosphate - reduced ⇌ Dimethylallyl diphosphate + Water + Nicotinamide adenine dinucleotide phosphate  (cytosol)
   Genes: g.2215.peg.1352

9. 1-hydroxy-2-methyl-2-(E)-butenyl 4-diphosphate reductase (ipdp) (IPDPS), EC 1.17.1.2
   1-hydroxy-2-methyl-2-(E)-butenyl 4-diphosphate + proton + Nicotinamide adenine dinucleotide - reduced → Water + Isopentenyl diphosphate + Nicotinamide adenine dinucleotide  (cytosol)
   Genes: g.2215.peg.1352

10. geranylgeranyltranstransferase (GGTT), EC 2.5.1.81
   2-trans,6-trans,10-trans-geranylgeranyl diphosphate(3-) + Isopentenyl diphosphate → all-trans-Pentaprenyl diphosphate + Diphosphate  (cytosol)
   Genes: g.2215.peg.1609

11. trans-pentaprenyltranstransferase (PPTT), EC 2.5.1.-
   Isopentenyl diphosphate + all-trans-Pentaprenyl diphosphate → all-trans-Hexaprenyl diphosphate + Diphosphate  (cytosol)
   Genes: g.2215.peg.1609

12. trans-hexaprenyltranstransferase (HEXTT), EC 2.5.1.-
   all-trans-Hexaprenyl diphosphate + Isopentenyl diphosphate → all-trans-Heptaprenyl diphosphate + Diphosphate  (cytosol)
   Genes: g.2215.peg.1609

13. all-trans-Heptaprenyltransferase (HETT)
   all-trans-Heptaprenyl diphosphate + Isopentenyl diphosphate → all-trans-Octaprenyl diphosphate + Diphosphate  (cytosol)
   Genes: g.2215.peg.1609

14. prenyl transferase (PREN)
   Farnesyl diphosphate + 4 Isopentenyl diphosphate → all-trans-Heptaprenyl diphosphate + 4 Diphosphate  (cytosol)

15. isopentenyl-diphosphateNAD(P)+ oxidoreductase (IPDPS2)
   1-hydroxy-2-methyl-2-(E)-butenyl 4-diphosphate + proton + Nicotinamide adenine dinucleotide phosphate - reduced → Water + Isopentenyl diphosphate + Nicotinamide adenine dinucleotide phosphate  (cytosol)
   Genes: g.2215.peg.1352